L-phenylalanine biosynthesis II in an organism or community that the file does not name
Subsystem of C_beijerinckii_13821 (DriesClose/Validation-PaRMMoSaHN), a genome-scale metabolic model of an organism or community that the file does not name. It holds 5 reactions and 4 genes.

reaction | equation | compartment | EC | gene rule | PMID
L-arogenate hydro-lyase (decarboxylating; L-phenylalanine-forming) | H+ + Pretyrosine -> H2O + CO2 + L-Phenylalanine | cytosol | 4.2.1.51 | EGBHEG_08280 | -
Chorismate pyruvatemutase | Chorismate -> Prephenate | cytosol | 5.4.99.5 | EGBHEG_08280 | -
prephenate hydro-lyase (decarboxylating; phenylpyruvate-forming) | H+ + Prephenate -> H2O + CO2 + Phenylpyruvate | cytosol | 4.2.1.51 | EGBHEG_08280 | -
L-arogenate:2-oxoglutarate aminotransferase | Oxaloacetate + Pretyrosine <-> L-Aspartate + Prephenate | cytosol | 2.6.1.78 | EGBHEG_00200 or EGBHEG_09735 or EGBHEG_10665 | -
L-arogenate:2-oxoglutarate aminotransferase | 2-Oxoglutarate + Pretyrosine <-> L-Glutamate + Prephenate | cytosol | 2.6.1.79 | EGBHEG_00200 or EGBHEG_09735 or EGBHEG_10665 | -